A KEGG organism pathway
Organism: Tenacibaculum platacis (Prokaryotes > Bacteria > Bacteroidota > Tenacibaculum)
The steps and any description are KEGG's general ones. This genome's genes are matched to them by orthology.
Only part of this genome's gene assignments is listed here.

Reaction sequence 1 (genes listed for only part of it):
Step 1: Palmitoyl-CoA => trans-Hexadec-2-enoyl-CoA. Palmitoyl-CoA + FAD <=> trans-Hexadec-2-enoyl-CoA + FADH2 (R01279, EC 1.3.8.7). Catalysed by acyl-CoA dehydrogenase: fadE (T19A05C_2198).
Step 2: trans-Hexadec-2-enoyl-CoA <=> (S)-3-Hydroxyhexadecanoyl-CoA. Reaction R04738.
Step 3: (S)-3-Hydroxyhexadecanoyl-CoA <=> 3-Oxopalmitoyl-CoA. (S)-3-Hydroxyhexadecanoyl-CoA + NAD+ <=> 3-Oxopalmitoyl-CoA + NADH + H+ (R04737, EC 1.1.1.35). Catalysed by 3-hydroxyacyl-CoA dehydrogenase: fadN (T19A05C_1356).
Step 4: 3-Oxopalmitoyl-CoA <=> Tetradecanoyl-CoA + Acetyl-CoA. Tetradecanoyl-CoA + Acetyl-CoA <=> CoA + 3-Oxopalmitoyl-CoA (R03991, EC 2.3.1.16). Catalysed by acetyl-CoA acyltransferase: fadA (T19A05C_1357).
Step 5: Tetradecanoyl-CoA => trans-Tetradec-2-enoyl-CoA. Tetradecanoyl-CoA + FAD <=> trans-Tetradec-2-enoyl-CoA + FADH2 (R03990, EC 1.3.8.7). Catalysed by acyl-CoA dehydrogenase: fadE.
Step 6: trans-Tetradec-2-enoyl-CoA <=> (S)-3-Hydroxytetradecanoyl-CoA. Reaction R04740.
Step 7: (S)-3-Hydroxytetradecanoyl-CoA <=> 3-Oxotetradecanoyl-CoA. (S)-3-Hydroxytetradecanoyl-CoA + NAD+ <=> 3-Oxotetradecanoyl-CoA + NADH (R04739, EC 1.1.1.35). Catalysed by 3-hydroxyacyl-CoA dehydrogenase: fadN.
Step 8: 3-Oxotetradecanoyl-CoA <=> Lauroyl-CoA + Acetyl-CoA. Lauroyl-CoA + Acetyl-CoA <=> CoA + 3-Oxotetradecanoyl-CoA (R03858, EC 2.3.1.16). Catalysed by acetyl-CoA acyltransferase: fadA.
Step 9: Lauroyl-CoA => 2-trans-Dodecenoyl-CoA. Lauroyl-CoA + FAD <=> 2-trans-Dodecenoyl-CoA + FADH2 (R03857, EC 1.3.8.7). Catalysed by acyl-CoA dehydrogenase: fadE.
Step 10: 2-trans-Dodecenoyl-CoA <=> (S)-3-Hydroxydodecanoyl-CoA. Reaction R04170.
Step 11: (S)-3-Hydroxydodecanoyl-CoA <=> 3-Oxododecanoyl-CoA. (S)-3-Hydroxydodecanoyl-CoA + NAD+ <=> 3-Oxododecanoyl-CoA + NADH + H+ (R04741, EC 1.1.1.35). Catalysed by 3-hydroxyacyl-CoA dehydrogenase: fadN.
Step 12: 3-Oxododecanoyl-CoA <=> Decanoyl-CoA + Acetyl-CoA. Decanoyl-CoA + Acetyl-CoA <=> CoA + 3-Oxododecanoyl-CoA (R04742, EC 2.3.1.16). Catalysed by acetyl-CoA acyltransferase: fadA.
Step 13: Decanoyl-CoA => trans-Dec-2-enoyl-CoA. Decanoyl-CoA + FAD <=> trans-Dec-2-enoyl-CoA + FADH2 (R04754, EC 1.3.8.7). Catalysed by acyl-CoA dehydrogenase: fadE.
Step 14: trans-Dec-2-enoyl-CoA <=> (S)-Hydroxydecanoyl-CoA. Reaction R04744.
Step 15: (S)-Hydroxydecanoyl-CoA <=> 3-Oxodecanoyl-CoA. (S)-Hydroxydecanoyl-CoA + NAD+ <=> 3-Oxodecanoyl-CoA + NADH + H+ (R04743, EC 1.1.1.35). Catalysed by 3-hydroxyacyl-CoA dehydrogenase: fadN.
Step 16: 3-Oxodecanoyl-CoA <=> Octanoyl-CoA + Acetyl-CoA. Octanoyl-CoA + Acetyl-CoA <=> CoA + 3-Oxodecanoyl-CoA (R03778, EC 2.3.1.16). Catalysed by acetyl-CoA acyltransferase: fadA.
Step 17: Octanoyl-CoA => trans-Oct-2-enoyl-CoA. Octanoyl-CoA + FAD <=> trans-Oct-2-enoyl-CoA + FADH2 (R03777, EC 1.3.8.7). Catalysed by acyl-CoA dehydrogenase: fadE.
Step 18: trans-Oct-2-enoyl-CoA <=> (S)-3-Hydroxyoctanoyl-CoA. Reaction R04746.
Step 19: (S)-3-Hydroxyoctanoyl-CoA <=> 3-Oxooctanoyl-CoA. (S)-3-Hydroxyoctanoyl-CoA + NAD+ <=> 3-Oxooctanoyl-CoA + NADH + H+ (R04745, EC 1.1.1.35). Catalysed by 3-hydroxyacyl-CoA dehydrogenase: fadN.
Step 20: 3-Oxooctanoyl-CoA <=> Hexanoyl-CoA + Acetyl-CoA. Hexanoyl-CoA + Acetyl-CoA <=> CoA + 3-Oxooctanoyl-CoA (R04747, EC 2.3.1.16). Catalysed by acetyl-CoA acyltransferase: fadA.
Step 21: Hexanoyl-CoA => trans-Hex-2-enoyl-CoA. Hexanoyl-CoA + FAD <=> trans-Hex-2-enoyl-CoA + FADH2 (R04751, EC 1.3.8.7). Catalysed by acyl-CoA dehydrogenase: fadE.
Step 22: trans-Hex-2-enoyl-CoA <=> (S)-Hydroxyhexanoyl-CoA. Reaction R04749.
Step 23: (S)-Hydroxyhexanoyl-CoA <=> 3-Oxohexanoyl-CoA. (S)-Hydroxyhexanoyl-CoA + NAD+ <=> 3-Oxohexanoyl-CoA + NADH + H+ (R04748, EC 1.1.1.35). Catalysed by 3-hydroxyacyl-CoA dehydrogenase: fadN.
Step 24: 3-Oxohexanoyl-CoA <=> Butanoyl-CoA + Acetyl-CoA. Acetyl-CoA + Butanoyl-CoA <=> CoA + 3-Oxohexanoyl-CoA (R01177, EC 2.3.1.16). Catalysed by acetyl-CoA acyltransferase: fadA.
Step 25: Butanoyl-CoA <=> Crotonoyl-CoA. Butanoyl-CoA + FAD <=> FADH2 + Crotonoyl-CoA (R01175, EC 1.3.8.7). Catalysed by acyl-CoA dehydrogenase: fadE.
Step 26: Crotonoyl-CoA <=> (S)-3-Hydroxybutanoyl-CoA. Reaction R03026.
Step 27: (S)-3-Hydroxybutanoyl-CoA <=> Acetoacetyl-CoA. (S)-3-Hydroxybutanoyl-CoA + NAD+ <=> Acetoacetyl-CoA + NADH + H+ (R01975, EC 1.1.1.35). Catalysed by 3-hydroxyacyl-CoA dehydrogenase: fadN.
Step 28: Acetoacetyl-CoA <=> Acetyl-CoA. 2 Acetyl-CoA <=> CoA + Acetoacetyl-CoA (R00238, EC 2.3.1.16). Catalysed by acetyl-CoA acyltransferase: fadA.

Further reactions:
* Acetyl-[acyl-carrier protein] + Malonyl-[acyl-carrier protein] => Acetoacetyl-[acp]. Acetyl-[acyl-carrier protein] + Malonyl-[acyl-carrier protein] <=> Acetoacetyl-[acp] + CO2 + Acyl-carrier protein (R04355, EC 2.3.1.179). Catalysed by 3-oxoacyl-[acyl-carrier-protein] synthase II: fabF (T19A05C_2690).
* Butyryl-[acp] + Malonyl-[acyl-carrier protein] => 3-Oxohexanoyl-[acp]. Butyryl-[acp] + Malonyl-[acyl-carrier protein] <=> 3-Oxohexanoyl-[acp] + CO2 + Acyl-carrier protein (R04952, EC 2.3.1.179). Catalysed by 3-oxoacyl-[acyl-carrier-protein] synthase II: fabF.
* Hexanoyl-[acp] + Malonyl-[acyl-carrier protein] => 3-Oxooctanoyl-[acp]. Hexanoyl-[acp] + Malonyl-[acyl-carrier protein] <=> 3-Oxooctanoyl-[acp] + CO2 + Acyl-carrier protein (R04957, EC 2.3.1.179). Catalysed by 3-oxoacyl-[acyl-carrier-protein] synthase II: fabF.
* Octanoyl-[acp] + Malonyl-[acyl-carrier protein] => 3-Oxodecanoyl-[acp]. Octanoyl-[acp] + Malonyl-[acyl-carrier protein] <=> 3-Oxodecanoyl-[acp] + CO2 + Acyl-carrier protein (R04960, EC 2.3.1.179). Catalysed by 3-oxoacyl-[acyl-carrier-protein] synthase II: fabF.
* Decanoyl-[acp] + Malonyl-[acyl-carrier protein] => 3-Oxododecanoyl-[acp]. Decanoyl-[acp] + Malonyl-[acyl-carrier protein] <=> 3-Oxododecanoyl-[acp] + CO2 + Acyl-carrier protein (R04963, EC 2.3.1.179). Catalysed by 3-oxoacyl-[acyl-carrier-protein] synthase II: fabF.
* Dodecanoyl-[acyl-carrier protein] + Malonyl-[acyl-carrier protein] => 3-Oxotetradecanoyl-[acp]. Dodecanoyl-[acyl-carrier protein] + Malonyl-[acyl-carrier protein] <=> 3-Oxotetradecanoyl-[acp] + CO2 + Acyl-carrier protein (R04726, EC 2.3.1.179). Catalysed by 3-oxoacyl-[acyl-carrier-protein] synthase II: fabF.
* Tetradecanoyl-[acp] + Malonyl-[acyl-carrier protein] => 3-Oxohexadecanoyl-[acp]. Tetradecanoyl-[acp] + Malonyl-[acyl-carrier protein] <=> 3-Oxohexadecanoyl-[acp] + CO2 + Acyl-carrier protein (R04968, EC 2.3.1.179). Catalysed by 3-oxoacyl-[acyl-carrier-protein] synthase II: fabF.
* Acetyl-CoA => Malonyl-CoA. ATP + Acetyl-CoA + HCO3- <=> ADP + Orthophosphate + Malonyl-CoA (R00742, EC 6.4.1.2). Catalysed by acetyl-CoA carboxylase, biotin carboxylase subunit: accC (T19A05C_1983); acetyl-CoA carboxylase carboxyl transferase subunit beta: accD (T19A05C_2876); acetyl-CoA carboxylase biotin carboxyl carrier protein: accB (T19A05C_1982).
* Hexadecanoic acid => Palmitoyl-CoA. ATP + Hexadecanoic acid + CoA <=> AMP + Palmitoyl-CoA + Diphosphate (R01280, EC 6.2.1.3). Catalysed by long-chain-fatty-acid---CoA ligase: T19A05C_0775.
* Hexadecanoyl-[acp] => 3-Oxostearoyl-[acp]. Hexadecanoyl-[acp] + Malonyl-[acyl-carrier protein] <=> 3-Oxostearoyl-[acp] + Acyl-carrier protein + CO2 (R07762, EC 2.3.1.179). Catalysed by 3-oxoacyl-[acyl-carrier-protein] synthase II: fabF.

This pathway is Fatty acid metabolism - Tenacibaculum platacis.
KEGG pathway tplt01212
Class: Pathway map

Modules complete in this genome:
* beta-Oxidation, acyl-CoA synthesis (M00086)
* Fatty acid biosynthesis, elongation (M00083)
